A KEGG organism pathway
Organism: Actinoalloteichus fjordicus (Prokaryotes > Bacteria > Actinomycetota > Actinoalloteichus) (part 3 of 3)
The steps and any description are KEGG's general ones. This genome's genes are matched to them by orthology.

Further reactions:
* L-Homocysteine <=> L-Methionine. S-Methyl-L-methionine + L-Homocysteine <=> 2 L-Methionine (R11063, EC 2.1.1.10). Catalysed by homocysteine S-methyltransferase: UA74_12295.
* D-Glycerate <=> 2-Phospho-D-glycerate. D-Glycerate + ATP <=> 2-Phospho-D-glycerate + ADP (R08572, EC 2.7.1.165). Catalysed by glycerate 2-kinase: UA74_21810, UA74_25005.
* 2-Phospho-D-glycerate <=> Phosphoenolpyruvate. 2-Phospho-D-glycerate <=> Phosphoenolpyruvate + H2O (R00658, EC 4.2.1.11). Catalysed by enolase 1/2/3: UA74_03730.
* 2-Phospho-D-glycerate <=> 3-Phospho-D-glycerate (R01518, EC 5.4.2.11). Catalysed by 2,3-bisphosphoglycerate-dependent phosphoglycerate mutase: UA74_02230, UA74_09725.
* Ammonia <=> L-Glutamine. L-Glutamine + H2O <=> L-Glutamate + Ammonia (R00256, EC 3.5.1.2, 6.3.5.5). Catalysed by carbamoyl-phosphate synthase large subunit: UA74_12210, UA74_17150; carbamoyl-phosphate synthase small subunit: UA74_12205; phosphoribosylformylglycinamidine synthase subunit PurQ / glutaminase: UA74_29255.
* L-Proline <=> (S)-1-Pyrroline-5-carboxylate. L-Proline + NAD+ <=> (S)-1-Pyrroline-5-carboxylate + NADH + H+ (R01248, EC 1.5.1.2). Catalysed by pyrroline-5-carboxylate reductase: UA74_02260.
* L-Proline <=> (S)-1-Pyrroline-5-carboxylate. L-Proline + NADP+ <=> (S)-1-Pyrroline-5-carboxylate + NADPH + H+ (R01251, EC 1.5.1.2). Catalysed by pyrroline-5-carboxylate reductase: UA74_02260.
* L-Proline <=> (S)-1-Pyrroline-5-carboxylate. L-Proline + Quinone <=> (S)-1-Pyrroline-5-carboxylate + Hydroquinone (R01253, EC 1.5.5.2). Catalysed by proline dehydrogenase: UA74_02255.
* ATP + Glycerol <=> ADP + sn-Glycerol 3-phosphate (R00847, EC 2.7.1.30). Catalysed by glycerol kinase: UA74_26980.
* Links sn-Glycerol 3-phosphate and Glycerol. sn-Glycerol 3-phosphate + H2O <=> Glycerol + Orthophosphate (R00841, EC 3.1.3.21). Catalysed by glycerol-1-phosphatase: UA74_21560.
* Links D-Glyceraldehyde and D-Glycerate. D-Glyceraldehyde + NAD+ + H2O <=> D-Glycerate + NADH + H+ (R01752, EC 1.2.1.3). Catalysed by aldehyde dehydrogenase (NAD+): UA74_07955, UA74_13565, UA74_14380, UA74_27400.
* Phosphatidate <=> CDP-diacylglycerol. CTP + Phosphatidate <=> Diphosphate + CDP-diacylglycerol (R01799, EC 2.7.7.41). Catalysed by phosphatidate cytidylyltransferase: UA74_08960.
* Phosphatidate <=> 1-Acyl-sn-glycerol 3-phosphate. Phosphatidate + CoA <=> 1-Acyl-sn-glycerol 3-phosphate + Acyl-CoA (R02241, EC 2.3.1.51). Catalysed by 1-acyl-sn-glycerol-3-phosphate acyltransferase: UA74_08360, UA74_10070, UA74_24825.
* Links Triacylglycerol and 1,2-Diacyl-sn-glycerol. Triacylglycerol + CoA <=> 1,2-Diacyl-sn-glycerol + Acyl-CoA (R02251, EC 2.3.1.20). Catalysed by wax synthase / diacylglycerol O-acyltransferase: UA74_26495.
* ADP <=> ATP. ATP + NDP <=> ADP + Nucleoside triphosphate (R00331, EC 2.7.4.6). Catalysed by nucleoside-diphosphate kinase: UA74_08140.
* L-Ornithine <=> L-Glutamate 5-semialdehyde. L-Ornithine + 2-Oxoglutarate <=> L-Glutamate 5-semialdehyde + L-Glutamate (R00667, EC 2.6.1.13). Catalysed by ornithine--oxo-acid transaminase: UA74_23625.
* L-Glutamate 5-semialdehyde <=> L-Glutamyl 5-phosphate. L-Glutamate 5-semialdehyde + Orthophosphate + NADP+ <=> L-Glutamyl 5-phosphate + NADPH + H+ (R03313, EC 1.2.1.41). Catalysed by glutamate-5-semialdehyde dehydrogenase: UA74_08235.
* N-Acetyl-L-glutamate 5-semialdehyde <=> N-Acetyl-L-glutamate 5-phosphate. N-Acetyl-L-glutamate 5-semialdehyde + Orthophosphate + NADP+ <=> N-Acetyl-L-glutamate 5-phosphate + NADPH + H+ (R03443, EC 1.2.1.38). Catalysed by N-acetyl-gamma-glutamyl-phosphate reductase: UA74_21635.
* sn-Glycerol 3-phosphate <=> Glycerone phosphate. sn-Glycerol 3-phosphate + NAD+ <=> Glycerone phosphate + NADH + H+ (R00842, EC 1.1.1.94). Catalysed by glycerol-3-phosphate dehydrogenase (NAD(P)+): UA74_25810.
* sn-Glycerol 3-phosphate <=> Glycerone phosphate. sn-Glycerol 3-phosphate + NADP+ <=> Glycerone phosphate + NADPH + H+ (R00844, EC 1.1.1.94). Catalysed by glycerol-3-phosphate dehydrogenase (NAD(P)+): UA74_25810.
* sn-Glycerol 3-phosphate <=> Glycerone phosphate. sn-Glycerol 3-phosphate + FAD <=> Glycerone phosphate + FADH2 (R00848, EC 1.1.5.3). Catalysed by glycerol-3-phosphate dehydrogenase: UA74_26970.
* D-Ribulose 5-phosphate <=> D-Xylulose 5-phosphate (R01529, EC 5.1.3.1). Catalysed by ribulose-phosphate 3-epimerase: UA74_12300.
* 2-Polyprenyl-6-methoxy-1,4-benzoquinone <=> 2-Polyprenyl-3-methyl-6-methoxy-1,4-benzoquinone. 2-Polyprenyl-6-methoxy-1,4-benzoquinone + S-Adenosyl-L-methionine <=> 2-Polyprenyl-3-methyl-6-methoxy-1,4-benzoquinone + S-Adenosyl-L-homocysteine (R08774). Catalysed by demethylmenaquinone methyltransferase / 2-methoxy-6-polyprenyl-1,4-benzoquinol methylase: UA74_02550.
* D-Fructose 6-phosphate <=> D-Fructose 1,6-bisphosphate. ATP + D-Fructose 6-phosphate <=> ADP + D-Fructose 1,6-bisphosphate (R00756, EC 2.7.1.11). Catalysed by ATP-dependent phosphofructokinase / diphosphate-dependent phosphofructokinase: UA74_24815.
* D-Fructose 1,6-bisphosphate <=> Glycerone phosphate + D-Glyceraldehyde 3-phosphate (R01068, EC 4.1.2.13). Catalysed by fructose-bisphosphate aldolase, class II: UA74_19820, UA74_29460.
* D-Glyceraldehyde 3-phosphate <=> Glycerone phosphate (R01015, EC 5.3.1.1). Catalysed by triosephosphate isomerase (TIM): UA74_12360.
* D-Glyceraldehyde 3-phosphate <=> 3-Phospho-D-glyceroyl phosphate. D-Glyceraldehyde 3-phosphate + Orthophosphate + NAD+ <=> 3-Phospho-D-glyceroyl phosphate + NADH + H+ (R01061, EC 1.2.1.12). Catalysed by glyceraldehyde 3-phosphate dehydrogenase (phosphorylating): UA74_12350.
* D-Glyceraldehyde 3-phosphate + D-Fructose 6-phosphate <=> D-Erythrose 4-phosphate + D-Xylulose 5-phosphate. D-Fructose 6-phosphate + D-Glyceraldehyde 3-phosphate <=> D-Erythrose 4-phosphate + D-Xylulose 5-phosphate (R01067, EC 2.2.1.1). Catalysed by transketolase: UA74_12420, UA74_18660.
* D-Glyceraldehyde 3-phosphate + Sedoheptulose 7-phosphate <=> D-Xylulose 5-phosphate + D-Ribose 5-phosphate. Sedoheptulose 7-phosphate + D-Glyceraldehyde 3-phosphate <=> D-Ribose 5-phosphate + D-Xylulose 5-phosphate (R01641, EC 2.2.1.1). Catalysed by transketolase: UA74_12420, UA74_18660.
* D-Ribose 5-phosphate <=> 5-Phospho-alpha-D-ribose 1-diphosphate. ATP + D-Ribose 5-phosphate <=> AMP + 5-Phospho-alpha-D-ribose 1-diphosphate (R01049, EC 2.7.6.1). Catalysed by ribose-phosphate pyrophosphokinase: UA74_03630.
* D-Ribose 5-phosphate <=> D-Ribulose 5-phosphate (R01056, EC 5.3.1.6). Catalysed by ribose 5-phosphate isomerase B: UA74_07975, UA74_17090, UA74_19975.
* D-Glyceraldehyde 3-phosphate + Sedoheptulose 7-phosphate <=> D-Erythrose 4-phosphate + D-Fructose 6-phosphate. Sedoheptulose 7-phosphate + D-Glyceraldehyde 3-phosphate <=> D-Erythrose 4-phosphate + D-Fructose 6-phosphate (R08575, EC 2.2.1.2). Catalysed by transaldolase: UA74_12415.
* D-Fructose 6-phosphate <=> D-Fructose 1,6-bisphosphate. D-Fructose 1,6-bisphosphate + H2O <=> D-Fructose 6-phosphate + Orthophosphate (R00762, EC 3.1.3.11). Catalysed by fructose-1,6-bisphosphatase II: UA74_04135.
* D-Fructose 6-phosphate <=> D-Fructose 1,6-bisphosphate. Diphosphate + D-Fructose 6-phosphate <=> Orthophosphate + D-Fructose 1,6-bisphosphate (R00764, EC 2.7.1.90). Catalysed by ATP-dependent phosphofructokinase / diphosphate-dependent phosphofructokinase: UA74_24815.
* L-2-Aminoadipate <=> 2-Oxoadipate. L-2-Aminoadipate + 2-Oxoglutarate <=> 2-Oxoadipate + L-Glutamate (R01939, EC 2.6.1.39). Catalysed by 2-aminoadipate transaminase: UA74_30270.
* 2-Oxoadipate <=> Glutaryl-CoA. 2-Oxoadipate + CoA + NAD+ <=> Glutaryl-CoA + CO2 + NADH + H+ (R01933, EC 1.2.1.-). Catalysed by dihydrolipoyl dehydrogenase: UA74_06120, UA74_25065.
* Glutaryl-CoA <=> Crotonoyl-CoA. Glutaryl-CoA + Electron-transferring flavoprotein <=> Crotonoyl-CoA + Reduced electron-transferring flavoprotein + CO2 (R02488, EC 1.3.8.6). Catalysed by glutaryl-CoA dehydrogenase: UA74_28885.
* Deacetylcephalosporin C <=> Cephalosporin C. Cephalosporin C + H2O <=> Deacetylcephalosporin C + Acetate (R03062, EC 3.1.1.41). Catalysed by cephalosporin-C deacetylase: UA74_20020.
* Indole <=> L-Tryptophan. L-Serine + Indole <=> L-Tryptophan + H2O (R00674, EC 4.2.1.20). Catalysed by tryptophan synthase alpha chain: UA74_10050; tryptophan synthase beta chain: UA74_10045.
* L-Arginine <=> Urea + L-Ornithine. L-Arginine + H2O <=> L-Ornithine + Urea (R00551, EC 3.5.3.1). Catalysed by arginase: UA74_17160.
* L-Arginine <=> L-Citrulline. L-Arginine + H2O <=> L-Citrulline + Ammonia (R00552, EC 3.5.3.6). Catalysed by arginine deiminase: UA74_00505.
* Propanoyl-CoA <=> (S)-Methylmalonyl-CoA. ATP + Propanoyl-CoA + HCO3- <=> ADP + Orthophosphate + (S)-Methylmalonyl-CoA (R01859, EC 6.4.1.3). Catalysed by acetyl-CoA/propionyl-CoA/long-chain acyl-CoA carboxylase, biotin carboxylase, biotin carboxyl carrier protein: UA74_26940; propionyl-CoA/long-chain acyl-CoA carboxylase carboxyl transferase subunit: UA74_26865; acyl-CoA carboxylase epsilon subunit: UA74_26870.
* Prephenate <=> 3-(4-Hydroxyphenyl)pyruvate. Prephenate + NAD+ <=> 3-(4-Hydroxyphenyl)pyruvate + CO2 + NADH + H+ (R01728, EC 1.3.1.12). Catalysed by prephenate dehydrogenase: UA74_00850.
* Isocitrate <=> Oxalosuccinate. Isocitrate + NADP+ <=> Oxalosuccinate + NADPH + H+ (R01899, EC 1.1.1.42). Catalysed by isocitrate dehydrogenase: UA74_27560.
* Oxalosuccinate <=> 2-Oxoglutarate. Oxalosuccinate <=> 2-Oxoglutarate + CO2 (R00268, EC 1.1.1.42). Catalysed by isocitrate dehydrogenase: UA74_27560.
* (S)-Malate <=> Oxaloacetate. (S)-Malate + Quinone <=> Oxaloacetate + Hydroquinone (R00361, EC 1.1.5.4). Catalysed by malate dehydrogenase (quinone): UA74_05540.
* (S)-Malate <=> Fumarate. (S)-Malate <=> Fumarate + H2O (R01082, EC 4.2.1.2). Catalysed by fumarate hydratase, class II: UA74_04120.
* alpha-D-Glucose 6-phosphate <=> beta-D-Glucose 6-phosphate (R02739, EC 5.3.1.9). Catalysed by glucose-6-phosphate isomerase: UA74_12410.
* beta-D-Glucose 6-phosphate <=> D-Glucono-1,5-lactone 6-phosphate. beta-D-Glucose 6-phosphate + NADP+ <=> D-Glucono-1,5-lactone 6-phosphate + NADPH + H+ (R02736, EC 1.1.1.363, 1.1.1.49). Catalysed by glucose-6-phosphate 1-dehydrogenase: UA74_12405.
* D-Glucono-1,5-lactone 6-phosphate <=> 6-Phospho-D-gluconate. D-Glucono-1,5-lactone 6-phosphate + H2O <=> 6-Phospho-D-gluconate (R02035, EC 3.1.1.31). Catalysed by 6-phosphogluconolactonase: UA74_12395; 6-phosphogluconolactonase: UA74_20000.
* 6-Phospho-D-gluconate <=> D-Ribulose 5-phosphate. 6-Phospho-D-gluconate + NADP+ <=> D-Ribulose 5-phosphate + CO2 + NADPH + H+ (R01528, EC 1.1.1.44). Catalysed by 6-phosphogluconate dehydrogenase: UA74_00015, UA74_21295.
* 6-Phospho-D-gluconate <=> D-Ribulose 5-phosphate. 6-Phospho-D-gluconate + NAD+ <=> D-Ribulose 5-phosphate + CO2 + NADH + H+ (R10221, EC 1.1.1.343). Catalysed by 6-phosphogluconate dehydrogenase: UA74_00015, UA74_21295.
* beta-D-Glucose 6-phosphate <=> D-Glucono-1,5-lactone 6-phosphate. beta-D-Glucose 6-phosphate + NAD+ <=> D-Glucono-1,5-lactone 6-phosphate + NADH + H+ (R10907, EC 1.1.1.363). Catalysed by glucose-6-phosphate 1-dehydrogenase: UA74_12405.
* alpha-D-Glucose 6-phosphate <=> beta-D-Fructose 6-phosphate (R02740, EC 5.3.1.9). Catalysed by glucose-6-phosphate isomerase: UA74_12410.
* alpha-D-Glucose 6-phosphate <=> D-Fructose 6-phosphate (R13199, EC 5.3.1.9). Catalysed by glucose-6-phosphate isomerase: UA74_12410.
* D-Glucose 6-phosphate <=> D-Glucose. ATP + D-Glucose <=> ADP + D-Glucose 6-phosphate (R00299, EC 2.7.1.2). Catalysed by glucokinase: UA74_08900, UA74_24840, UA74_29485.
* D-Gluconic acid <=> 6-Phospho-D-gluconate. ATP + D-Gluconic acid <=> ADP + 6-Phospho-D-gluconate (R01737, EC 2.7.1.12). Catalysed by gluconokinase: UA74_08790.
* D-Glucose 6-phosphate <=> D-Fructose 6-phosphate (R00771, EC 5.3.1.9). Catalysed by glucose-6-phosphate isomerase: UA74_12410.
* D-Glucose 6-phosphate <=> 1D-myo-Inositol 3-phosphate (R07324, EC 5.5.1.4). Catalysed by myo-inositol-1-phosphate synthase: UA74_27075, UA74_29960.
* 1D-myo-Inositol 3-phosphate <=> myo-Inositol. 1D-myo-Inositol 3-phosphate + H2O <=> myo-Inositol + Orthophosphate (R01187, EC 3.1.3.25). Catalysed by myo-inositol-1(or 4)-monophosphatase: UA74_01740, UA74_02545, UA74_08445, UA74_27575.
* Starch <=> D-Glucose 1-phosphate. Starch + Orthophosphate <=> Amylose + D-Glucose 1-phosphate (R02111, EC 2.4.1.1). Catalysed by glycogen phosphorylase: UA74_06275; 4-alpha-glucanotransferase: UA74_06705.
* Starch <=> Maltose + Dextrin. Starch <=> Dextrin + Maltose (R02112, EC 3.2.1.1). Catalysed by alpha-amylase: UA74_18130; maltose alpha-D-glucosyltransferase / alpha-amylase: UA74_07505.
* Maltodextrin <=> Maltose. Maltodextrin + H2O <=> Maltose (R11262, EC 3.2.1.1). Catalysed by alpha-amylase: UA74_18130; maltose alpha-D-glucosyltransferase / alpha-amylase: UA74_07505.
* L-Homoserine <=> O-Succinyl-L-homoserine. Succinyl-CoA + L-Homoserine <=> CoA + O-Succinyl-L-homoserine (R01777, EC 2.3.1.46). Catalysed by homoserine O-acetyltransferase/O-succinyltransferase: UA74_23215.
* O-Succinyl-L-homoserine <=> Succinate + L-Cystathionine. O-Succinyl-L-homoserine + L-Cysteine <=> L-Cystathionine + Succinate (R03260, EC 2.5.1.48). Catalysed by cystathionine gamma-synthase: UA74_03860.
* Succinate <=> Succinyl-CoA. ATP + Succinate + CoA <=> ADP + Orthophosphate + Succinyl-CoA (R00405, EC 6.2.1.5). Catalysed by succinyl-CoA synthetase alpha subunit: UA74_27675; succinyl-CoA synthetase beta subunit: UA74_27680.
* Succinate <=> Fumarate. Quinone + Succinate <=> Hydroquinone + Fumarate (R02164, EC 1.3.5.1). Catalysed by succinate dehydrogenase flavoprotein subunit: UA74_27505; succinate dehydrogenase iron-sulfur subunit: UA74_27510; succinate dehydrogenase cytochrome b subunit: UA74_27495; succinate dehydrogenase membrane anchor subunit: UA74_27500.
* L-Threonine <=> Glycine. L-Threonine <=> Glycine + Acetaldehyde (R00751, EC 4.1.2.48). Catalysed by threonine aldolase: UA74_29330.
* L-Threonine <=> 2-Oxobutanoate. L-Threonine <=> 2-Oxobutanoate + Ammonia (R00996, EC 4.3.1.19). Catalysed by threonine dehydratase: UA74_03985, UA74_26105.
* dTDP-3-amino-2,3,6-trideoxy-4-keto-D-glucose <=> dTDP-3-amino-2,3,6-trideoxy-C-methyl-D-erythro-hexopyranos-4-ulose. dTDP-3-amino-2,3,6-trideoxy-4-keto-D-glucose + S-Adenosyl-L-methionine <=> dTDP-3-amino-2,3,6-trideoxy-C-methyl-D-erythro-hexopyranos-4-ulose + S-Adenosyl-L-homocysteine (R06627). Catalysed by methylation protein EvaC: UA74_05800.
* dTDP-3-amino-2,3,6-trideoxy-C-methyl-D-erythro-hexopyranos-4-ulose <=> dTDP-L-4-oxovancosamine (R06628, EC 5.1.3.-). Catalysed by 5-epimerase: UA74_05665.
* dTDP-3-amino-2,3,6-trideoxy-4-keto-D-glucose <=> dTDP-3-amino-4-oxo-2,3,6-trideoxy-L-allose (R11138). Catalysed by 5-epimerase: UA74_05665.
* dTDP-glucose <=> dTDP-D-glucuronate. dTDP-glucose + 2 NAD+ + H2O <=> dTDP-D-glucuronate + 2 NADH + 2 H+ (R11471, EC 1.1.1.-). Catalysed by dTDP-alpha-D-glucose dehydrogenase: UA74_17470.
* dTDP-D-glucuronate <=> dTDP-4-oxo-alpha-D-xylose. dTDP-D-glucuronate + NAD+ <=> dTDP-4-oxo-alpha-D-xylose + CO2 + NADH + H+ (R11472, EC 1.1.1.-). Catalysed by dTDP-alpha-D-glucuronic acid decarboxylase: UA74_17550.
* dTDP-4-oxo-alpha-D-xylose <=> dTDP-3-methyl-4-oxo-alpha-D-ribopyranose (R11466, EC 2.1.1.-). Catalysed by C-methyltransferase: UA74_17460.
* dTDP-3-methyl-4-oxo-alpha-D-ribopyranose <=> dTDP-madurosamine (R11467). Catalysed by aminotransferase: UA74_17465.
* Penicillin <=> Penicilloic acid. Penicillin + H2O <=> Penicilloic acid (R06363, EC 3.5.2.6). Catalysed by beta-lactamase class A: UA74_19330.
* Fe-coproporphyrin III <=> Coproporphyrin III. Fe-coproporphyrin III + 2 H+ <=> Coproporphyrin III + Fe2+ (R11329, EC 4.99.1.9). Catalysed by protoporphyrin/coproporphyrin ferrochelatase: UA74_11540.
* Aminofructose 6-phosphate <=> Iminoerythrose 4-phosphate. Aminofructose 6-phosphate + D-Ribose 5-phosphate <=> Iminoerythrose 4-phosphate + Sedoheptulose 7-phosphate (R06590, EC 2.2.1.1). Catalysed by transketolase: UA74_12420, UA74_18660.
* AMP <=> ADP. ATP + AMP <=> 2 ADP (R00127, EC 2.7.4.3). Catalysed by adenylate kinase: UA74_03100.
* IMP <=> 1-(5'-Phosphoribosyl)-5-formamido-4-imidazolecarboxamide. IMP + H2O <=> 1-(5'-Phosphoribosyl)-5-formamido-4-imidazolecarboxamide (R01127, EC 3.5.4.10). Catalysed by phosphoribosylaminoimidazolecarboxamide formyltransferase / IMP cyclohydrolase: UA74_27655.
* IMP <=> Xanthosine 5'-phosphate. IMP + NAD+ + H2O <=> Xanthosine 5'-phosphate + NADH + H+ (R01130, EC 1.1.1.205). Catalysed by IMP dehydrogenase: UA74_27870, UA74_27875.
* Xanthosine 5'-phosphate <=> Xanthine. Xanthosine 5'-phosphate + Diphosphate <=> Xanthine + 5-Phospho-alpha-D-ribose 1-diphosphate (R02142, EC 2.4.2.8). Catalysed by hypoxanthine phosphoribosyltransferase: UA74_01540.
* Xanthosine 5'-phosphate <=> Xanthosine. Xanthosine 5'-phosphate + H2O <=> Xanthosine + Orthophosphate (R02719, EC 3.1.3.5). Catalysed by 5'-nucleotidase: UA74_28395; 5'/3'-nucleotidase: UA74_23480; 5'-nucleotidase / UDP-sugar diphosphatase: UA74_04980.
* Xanthosine <=> Xanthine. Xanthosine + Orthophosphate <=> Xanthine + alpha-D-Ribose 1-phosphate (R02297, EC 2.4.2.1). Catalysed by purine-nucleoside phosphorylase: UA74_27215.
* Sulfate <=> Adenylyl sulfate. ATP + Sulfate <=> Diphosphate + Adenylyl sulfate (R00529, EC 2.7.7.4). Catalysed by sulfate adenylyltransferase subunit 1: UA74_24545; sulfate adenylyltransferase subunit 2: UA74_24540.
* L-Asparagine <=> L-Aspartate. ATP + L-Aspartate + L-Glutamine + H2O <=> AMP + Diphosphate + L-Asparagine + L-Glutamate (R00578, EC 6.3.5.4). Catalysed by asparagine synthase (glutamine-hydrolysing): UA74_07685, UA74_10970, UA74_24950.
* Ethanol <=> Acetaldehyde. Ethanol + NADP+ <=> Acetaldehyde + NADPH + H+ (R00746, EC 1.1.1.2). Catalysed by alcohol dehydrogenase (NADP+): UA74_25320.
* 5-Phosphoribosylamine <=> 5-Phospho-alpha-D-ribose 1-diphosphate. 5-Phosphoribosylamine + Diphosphate + L-Glutamate <=> L-Glutamine + 5-Phospho-alpha-D-ribose 1-diphosphate + H2O (R01072, EC 2.4.2.14). Catalysed by amidophosphoribosyltransferase: UA74_29220.
* L-Leucine <=> 4-Methyl-2-oxopentanoate. L-Leucine + 2-Oxoglutarate <=> 4-Methyl-2-oxopentanoate + L-Glutamate (R01090, EC 2.6.1.42). Catalysed by branched-chain amino acid aminotransferase: UA74_25040.
* Butanoyl-CoA <=> Crotonoyl-CoA. Butanoyl-CoA + FAD <=> FADH2 + Crotonoyl-CoA (R01175, EC 1.3.8.7). Catalysed by acyl-CoA dehydrogenase: UA74_13480.
* alpha-D-Glucose <=> beta-D-Glucose (R01602, EC 5.1.3.3). Catalysed by aldose 1-epimerase: UA74_28245.
* beta-D-Glucose <=> beta-D-Glucose 6-phosphate. ATP + beta-D-Glucose <=> ADP + beta-D-Glucose 6-phosphate (R01600, EC 2.7.1.2). Catalysed by glucokinase: UA74_08900, UA74_24840, UA74_29485.
* beta-D-Glucose <=> beta-D-Glucose 6-phosphate. Polyphosphate + beta-D-Glucose <=> Polyphosphate + beta-D-Glucose 6-phosphate (R02187, EC 2.7.1.63). Catalysed by polyphosphate glucokinase: UA74_08440.
* Apo-[acyl-carrier protein] <=> Acyl-carrier protein. CoA + Apo-[acyl-carrier protein] <=> Adenosine 3',5'-bisphosphate + Acyl-carrier protein (R01625, EC 2.7.8.7). Catalysed by holo-[acyl-carrier protein] synthase: UA74_27990; enterobactin synthetase component D / holo-[acyl-carrier protein] synthase: UA74_14440.
* alpha-D-Glucose <=> alpha-D-Glucose 6-phosphate. ATP + alpha-D-Glucose <=> ADP + alpha-D-Glucose 6-phosphate (R01786, EC 2.7.1.2). Catalysed by glucokinase: UA74_08900, UA74_24840, UA74_29485.
* alpha-D-Glucose <=> alpha-D-Glucose 6-phosphate. Polyphosphate + alpha-D-Glucose <=> Polyphosphate + alpha-D-Glucose 6-phosphate (R02189, EC 2.7.1.63). Catalysed by polyphosphate glucokinase: UA74_08440.
* N-Acetylornithine <=> N-Acetyl-L-glutamate 5-semialdehyde. N-Acetylornithine + 2-Oxoglutarate <=> N-Acetyl-L-glutamate 5-semialdehyde + L-Glutamate (R02283, EC 2.6.1.11). Catalysed by acetylornithine/N-succinyldiaminopimelate aminotransferase: UA74_21620.
* Prunasin <=> Mandelonitrile. Prunasin + H2O <=> Mandelonitrile + D-Glucose (R02558, EC 3.2.1.21). Catalysed by beta-glucosidase: UA74_07320; beta-glucosidase: UA74_06755, UA74_11810, UA74_21070, UA74_23590.
* Long-chain alcohol <=> Wax ester. Long-chain acyl-CoA + Long-chain alcohol <=> CoA + Wax ester (R13459, EC 2.3.1.75). Catalysed by wax synthase / diacylglycerol O-acyltransferase: UA74_26495.
* (R,R)-Butane-2,3-diol <=> (R)-Acetoin. (R,R)-Butane-2,3-diol + NAD+ <=> (R)-Acetoin + NADH + H+ (R02946, EC 1.1.1.4). Catalysed by (R,R)-butanediol dehydrogenase / meso-butanediol dehydrogenase / diacetyl reductase: UA74_14510.
* Prunasin <=> Amygdalin. Prunasin + D-Glucose <=> Amygdalin + H2O (R02985, EC 3.2.1.21). Catalysed by beta-glucosidase: UA74_07320; beta-glucosidase: UA74_06755, UA74_11810, UA74_21070, UA74_23590.
* (S)-3-Hydroxybutanoyl-CoA <=> Crotonoyl-CoA. (S)-3-Hydroxybutanoyl-CoA <=> Crotonoyl-CoA + H2O (R03026, EC 4.2.1.17). Catalysed by enoyl-CoA hydratase: UA74_06365.
* (S)-2-Methylbutanoyl-CoA <=> 2-Methylbut-2-enoyl-CoA. (S)-2-Methylbutanoyl-CoA + Acceptor <=> 2-Methylbut-2-enoyl-CoA + Reduced acceptor (R03172, EC 1.3.8.5, 1.3.8.7). Catalysed by acyl-CoA dehydrogenase: UA74_13480; short-chain 2-methylacyl-CoA dehydrogenase: UA74_26160.
* Links (S)-2-Methylbutanoyl-CoA and CoA. (S)-2-Methylbutanoyl-CoA + Enzyme N6-(dihydrolipoyl)lysine <=> CoA + [Dihydrolipoyllysine-residue (2-methylpropanoyl)transferase] S-(2-methylbutanoyl)dihydrolipoyllysine (R03174, EC 2.3.1.168). Catalysed by 2-oxoisovalerate dehydrogenase E2 component (dihydrolipoyl transacylase): UA74_29925.
* 5-Phosphoribosylamine <=> 5'-Phosphoribosylglycinamide. ATP + 5-Phosphoribosylamine + Glycine <=> ADP + Orthophosphate + 5'-Phosphoribosylglycinamide (R04144, EC 6.3.4.13). Catalysed by phosphoribosylamine---glycine ligase: UA74_29355.
* 5'-Phosphoribosylglycinamide <=> 5'-Phosphoribosyl-N-formylglycinamide. 10-Formyltetrahydrofolate + 5'-Phosphoribosylglycinamide <=> Tetrahydrofolate + 5'-Phosphoribosyl-N-formylglycinamide (R04325, EC 2.1.2.2). Catalysed by phosphoribosylglycinamide formyltransferase 1: UA74_27660.
* 5'-Phosphoribosyl-N-formylglycinamide <=> 2-(Formamido)-N1-(5'-phosphoribosyl)acetamidine. ATP + 5'-Phosphoribosyl-N-formylglycinamide + L-Glutamine + H2O <=> ADP + Orthophosphate + 2-(Formamido)-N1-(5'-phosphoribosyl)acetamidine + L-Glutamate (R04463, EC 6.3.5.3). Catalysed by phosphoribosylformylglycinamidine synthase subunit PurS: UA74_29260; phosphoribosylformylglycinamidine synthase subunit PurQ / glutaminase: UA74_29255; phosphoribosylformylglycinamidine synthase subunit PurL: UA74_29250.
* 2-(Formamido)-N1-(5'-phosphoribosyl)acetamidine <=> Aminoimidazole ribotide. ATP + 2-(Formamido)-N1-(5'-phosphoribosyl)acetamidine <=> ADP + Orthophosphate + Aminoimidazole ribotide (R04208, EC 6.3.3.1). Catalysed by phosphoribosylformylglycinamidine cyclo-ligase: UA74_29215.
* Aminoimidazole ribotide <=> 5-Carboxyamino-1-(5-phospho-D-ribosyl)imidazole. ATP + Aminoimidazole ribotide + HCO3- <=> ADP + Orthophosphate + 5-Carboxyamino-1-(5-phospho-D-ribosyl)imidazole (R07404, EC 6.3.4.18). Catalysed by 5-(carboxyamino)imidazole ribonucleotide synthase: UA74_26775.
* 5-Carboxyamino-1-(5-phospho-D-ribosyl)imidazole <=> 1-(5-Phospho-D-ribosyl)-5-amino-4-imidazolecarboxylate (R07405, EC 5.4.99.18). Catalysed by 5-(carboxyamino)imidazole ribonucleotide mutase: UA74_26770.
* 1-(5-Phospho-D-ribosyl)-5-amino-4-imidazolecarboxylate <=> 1-(5'-Phosphoribosyl)-5-amino-4-(N-succinocarboxamide)-imidazole. ATP + 1-(5-Phospho-D-ribosyl)-5-amino-4-imidazolecarboxylate + L-Aspartate <=> ADP + Orthophosphate + 1-(5'-Phosphoribosyl)-5-amino-4-(N-succinocarboxamide)-imidazole (R04591, EC 6.3.2.6). Catalysed by phosphoribosylaminoimidazole-succinocarboxamide synthase: UA74_26755.
* 1-(5'-Phosphoribosyl)-5-amino-4-(N-succinocarboxamide)-imidazole <=> 1-(5'-Phosphoribosyl)-5-amino-4-imidazolecarboxamide. 1-(5'-Phosphoribosyl)-5-amino-4-(N-succinocarboxamide)-imidazole <=> Fumarate + 1-(5'-Phosphoribosyl)-5-amino-4-imidazolecarboxamide (R04559, EC 4.3.2.2). Catalysed by adenylosuccinate lyase: UA74_29285.
* 1-(5'-Phosphoribosyl)-5-amino-4-imidazolecarboxamide <=> 1-(5'-Phosphoribosyl)-5-formamido-4-imidazolecarboxamide. 10-Formyltetrahydrofolate + 1-(5'-Phosphoribosyl)-5-amino-4-imidazolecarboxamide <=> Tetrahydrofolate + 1-(5'-Phosphoribosyl)-5-formamido-4-imidazolecarboxamide (R04560, EC 2.1.2.3). Catalysed by phosphoribosylaminoimidazolecarboxamide formyltransferase / IMP cyclohydrolase: UA74_27655.
* (2S,3S)-3-Hydroxy-2-methylbutanoyl-CoA <=> 2-Methylbut-2-enoyl-CoA. (2S,3S)-3-Hydroxy-2-methylbutanoyl-CoA <=> 2-Methylbut-2-enoyl-CoA + H2O (R04204, EC 4.2.1.17). Catalysed by enoyl-CoA hydratase: UA74_06365.
* 2-Octaprenyl-6-methoxy-1,4-benzoquinone <=> 2-Octaprenyl-3-methyl-6-methoxy-1,4-benzoquinone. 2-Octaprenyl-6-methoxy-1,4-benzoquinone + S-Adenosyl-L-methionine <=> 2-Octaprenyl-3-methyl-6-methoxy-1,4-benzoquinone + S-Adenosyl-L-homocysteine (R04990). Catalysed by demethylmenaquinone methyltransferase / 2-methoxy-6-polyprenyl-1,4-benzoquinol methylase: UA74_02550.
* 2-Octaprenyl-3-methyl-5-hydroxy-6-methoxy-1,4-benzoquinone <=> Ubiquinone-8. 2-Octaprenyl-3-methyl-5-hydroxy-6-methoxy-1,4-benzoquinone + S-Adenosyl-L-methionine <=> Ubiquinone-8 + S-Adenosyl-L-homocysteine (R05614, EC 2.1.1.64). Catalysed by 2-polyprenyl-6-hydroxyphenyl methylase / 3-demethylubiquinone-9 3-methyltransferase: UA74_12740.
* 3,5-Dihydroxy-phenylglycine <=> 3,5-Dihydroxyphenylglyoxylate. 3,5-Dihydroxy-phenylglycine + 2-Oxoglutarate <=> 3,5-Dihydroxyphenylglyoxylate + L-Glutamate (R06634, EC 2.6.1.103). Catalysed by (S)-3,5-dihydroxyphenylglycine transaminase: UA74_14805.
* Diplopterol <=> Squalene. Squalene + H2O <=> Diplopterol (R07323, EC 4.2.1.129). Catalysed by squalene-hopene/tetraprenyl-beta-curcumene cyclase: UA74_12750.
* Butanoyl-CoA <=> Crotonoyl-CoA. Butanoyl-CoA + NADP+ <=> Crotonoyl-CoA + NADPH + H+ (R09738, EC 1.3.1.86). Catalysed by crotonyl-CoA reductase: UA74_17295.
* meso-2,3-Butanediol <=> (S)-Acetoin. meso-2,3-Butanediol + NAD+ <=> (S)-Acetoin + NADH + H+ (R10504, EC 1.1.1.-). Catalysed by (R,R)-butanediol dehydrogenase / meso-butanediol dehydrogenase / diacetyl reductase: UA74_14510.
* Very-long-chain acyl-CoA <=> Very-long-chain alpha-carboxyacyl-CoA. ATP + Very-long-chain acyl-CoA + HCO3- <=> ADP + Orthophosphate + Very-long-chain alpha-carboxyacyl-CoA (R13256, EC 6.4.1.-). Catalysed by acetyl-CoA/propionyl-CoA/long-chain acyl-CoA carboxylase, biotin carboxylase, biotin carboxyl carrier protein: UA74_26940; propionyl-CoA/long-chain acyl-CoA carboxylase carboxyl transferase subunit: UA74_26865; acyl-CoA carboxylase epsilon subunit: UA74_26870.
* Bilirubin <=> Biliverdin. Bilirubin + Oxidised coenzyme F420-(gamma-Glu)n <=> Biliverdin + Reduced coenzyme F420-(gamma-Glu)n (R12481, EC 1.3.98.-). Catalysed by F420H(2)-dependent biliverdin reductase: UA74_23230.
* Links Very-long-chain acyl-[acyl-carrier protein] and Very-long-chain trans-2-enoyl-[acyl-carrier protein]. Very-long-chain acyl-[acyl-carrier protein] + NAD+ <=> Very-long-chain trans-2-enoyl-[acyl-carrier protein] + NADH + H+ (R13265, EC 1.3.1.118). Catalysed by meromycolic acid enoyl-[acyl-carrier protein] reductase: UA74_11535.
* UDP-glucose <=> D-Glucose 1-phosphate. UTP + D-Glucose 1-phosphate <=> Diphosphate + UDP-glucose (R00289, EC 2.7.7.9). Catalysed by UTP--glucose-1-phosphate uridylyltransferase: UA74_02115, UA74_03275.
* UDP-glucose <=> Amylose. UDP-glucose + Amylose <=> UDP + Amylose (R00292, EC 2.4.1.11). Catalysed by glycogen synthase: UA74_06385.
* D-Fructose <=> D-Fructose 6-phosphate. ATP + D-Fructose <=> ADP + D-Fructose 6-phosphate (R00760, EC 2.7.1.4). Catalysed by fructokinase: UA74_28235.
* Sucrose <=> D-Fructose. Sucrose + H2O <=> D-Fructose + D-Glucose (R00801, EC 3.2.1.20). Catalysed by alpha-glucosidase: UA74_07885, UA74_18080.
* UDP-glucose <=> alpha,alpha'-Trehalose 6-phosphate. UDP-glucose + alpha-D-Glucose 6-phosphate <=> UDP + alpha,alpha'-Trehalose 6-phosphate (R02737, EC 2.4.1.15). Catalysed by trehalose 6-phosphate synthase: UA74_01805.
* (S)-3-Methyl-2-oxopentanoic acid + Enzyme N6-(lipoyl)lysine <=> [Dihydrolipoyllysine-residue (2-methylpropanoyl)transferase] S-(2-methylbutanoyl)dihydrolipoyllysine + CO2 (R04225, EC 1.2.4.4). Catalysed by 2-oxoisovalerate dehydrogenase E1 component subunit alpha: UA74_29915; 2-oxoisovalerate dehydrogenase E1 component subunit beta: UA74_29920; 2-oxoisovalerate dehydrogenase E1 component: UA74_21380.
* Prephytoene diphosphate <=> all-trans-Phytoene + Diphosphate (R07270, EC 2.5.1.32). Catalysed by 15-cis-phytoene synthase: UA74_10150, UA74_18680.
* Enzyme N6-(dihydrolipoyl)lysine + NAD+ <=> Enzyme N6-(lipoyl)lysine + NADH + H+ (R07618, EC 1.8.1.4). Catalysed by dihydrolipoyl dehydrogenase: UA74_06120, UA74_25065.
* Long-chain acyl-[acyl-carrier protein] + NAD+ <=> Long-chain trans-2-enoyl-[acyl-carrier protein] + NADH + H+ (R13261, EC 1.3.1.118). Catalysed by meromycolic acid enoyl-[acyl-carrier protein] reductase: UA74_11535.

Other genes on the map:
* UA74_21255: nitric oxide synthase, oxygenase domain [K00491; EC 1.14.14.47]
* UA74_29535: nitric oxide synthase, oxygenase domain [K00491; EC 1.14.14.47]
* UA74_18590: putative DUF1702 family protein [K21160]
* UA74_18610: putative DUF1702 family protein [K21161]
* UA74_18605: hypothetical protein [K21162]
* UA74_18600: hypothetical protein [K21163]
* UA74_18595: cytochrome P450 [K21164]
* UA74_18615: hypothetical protein [K21165]
* UA74_18620: choline dehydrogenase-like flavoprotein [K21166]
* UA74_18565: putative TIGR03084 family protein [K21167]

The pathway described above: Biosynthesis of secondary metabolites - Actinoalloteichus fjordicus
KEGG pathway acad01110

Modules complete in this genome:
* Valine/isoleucine biosynthesis, pyruvate => valine / 2-oxobutanoate => isoleucine (M00019)
* C10-C20 isoprenoid biosynthesis, bacteria (M00364)
* C10-C20 isoprenoid biosynthesis, archaea (M00365)
* Histidine biosynthesis, PRPP => histidine (M00026)
* Glyoxylate cycle (M00012)
* Pantothenate biosynthesis, valine/L-aspartate => pantothenate (M00119)
* Threonine biosynthesis, aspartate => homoserine => threonine (M00018)
* C5 isoprenoid biosynthesis, non-mevalonate pathway (M00096)
* Lycopene biosynthesis, geranylgeranyl-PP => lycopene (M00097)
* Nocardicin A biosynthesis, L-pHPG + arginine + serine => nocardicin A (M00736)
* Leucine biosynthesis, 2-oxoisovalerate => 2-oxoisocaproate (M00432)
* 9-membered enediyne core biosynthesis, malonyl-CoA => 3-hydroxyhexadeca-4,6,8,10,12,14-hexaenoyl-ACP => 9-membered enediyne core (M00824)
* 3,6-Dimethylsalicylyl-CoA biosynthesis, malonyl-CoA => 6-methylsalicylate => 3,6-dimethylsalicylyl-CoA (M00829)
* Siroheme biosynthesis, glutamyl-tRNA => siroheme (M00846)
* dTDP-L-Rha biosynthesis, Glc-1P => dTDP-L-Rha (M00793)
* Ornithine-ammonia cycle (M00978)
